AGORA2 Streptococcus agalactiae MRI Z1 212: Transport, extracellular (part 1 of 3)
Organism: Streptococcus agalactiae MRI Z1 212
475 reactions and 125 genes.

- 1-hydroxy S-ibuprofen-glucuronide [extracellular space] -> 1-hydroxy S-ibuprofen-glucuronide [cytosol]. Transport of D-Glucuronate (in),1-hydroxy S-ibuprofen-glucuronide, encoded by 1154875.3.688_58.peg.
- 1-hydroxy S-ibuprofen [cytosol] -> 1-hydroxy S-ibuprofen [extracellular space]. beta-glucuronidase reaction product export,1-hydroxy S-ibuprofen, no gene assigned.
- 1-OH-midazolam-glucuronide [extracellular space] -> 1-OH-midazolam-glucuronide [cytosol]. transport of D-Glucuronate 1-OH-midazolam-glucuronide, encoded by 1154875.3.688_58.peg.
- 1-OH-midazolam [cytosol] -> 1-OH-midazolam [extracellular space]. beta-glucuronidase reaction product export 1-OH-midazolam, no gene assigned.
- 2-hydroxy-atorvastatin-acyl-glucuronide [extracellular space] -> 2-hydroxy-atorvastatin-acyl-glucuronide [cytosol]. transport of D-Glucuronate 2-hydroxy-atorvastatin-acyl-glucuronide, encoded by 1154875.3.688_58.peg.
- 2-hydroxy-atorvastatin-acid / ortho-hydroxy-atorvastatin acid [cytosol] -> 2-hydroxy-atorvastatin-acid / ortho-hydroxy-atorvastatin acid [extracellular space]. beta-glucuronidase reaction product export 2-hydroxy-atorvastatin-acid / ortho-hydroxy-atorvastatin acid, no gene assigned.
- 2-hydroxy-atorvastatin-lactone-glucuronide [extracellular space] -> 2-hydroxy-atorvastatin-lactone-glucuronide [cytosol]. transport of D-Glucuronate 2-hydroxy-atorvastatin-lactone-glucuronide, encoded by 1154875.3.688_58.peg.
- 2-hydroxy-atorvastatin-lactone / ortho-hydroxy-atorvastatin lactone [cytosol] -> 2-hydroxy-atorvastatin-lactone / ortho-hydroxy-atorvastatin lactone [extracellular space]. beta-glucuronidase reaction product export 2-hydroxy-atorvastatin-lactone / ortho-hydroxy-atorvastatin lactone, no gene assigned.
- 2-hydroxy S-ibuprofen-glucuronide [extracellular space] -> 2-hydroxy S-ibuprofen-glucuronide [cytosol]. Transport of D-Glucuronate (in),2-hydroxy S-ibuprofen-glucuronide, encoded by 1154875.3.688_58.peg.
- 2-hydroxy-S-ibuprofen [cytosol] -> 2-hydroxy-S-ibuprofen [extracellular space]. beta-glucuronidase reaction product export,2-hydroxy-S-ibuprofen, no gene assigned.
- 2-Hydroxy Carbamazepine Glucuronide [extracellular space] -> 2-Hydroxy Carbamazepine Glucuronide [cytosol]. transport of D-Glucuronate 2-Hydroxy Carbamazepine Glucuronide, encoded by 1154875.3.688_58.peg.
- 2-Hydroxycarbamazepine [cytosol] -> 2-Hydroxycarbamazepine [extracellular space]. beta-glucuronidase reaction product export 2-Hydroxycarbamazepine, no gene assigned.
- 2-Hydroxymetronidazole Glucuronide [extracellular space] -> 2-Hydroxymetronidazole Glucuronide [cytosol]. transport of D-Glucuronate 2-Hydroxymetronidazole Glucuronide, encoded by 1154875.3.688_58.peg.
- 2-Hydroxymetronidazole [cytosol] -> 2-Hydroxymetronidazole [extracellular space]. beta-glucuronidase reaction product export 2-Hydroxymetronidazole, no gene assigned.
- 3-hydroxy S-ibuprofen-glucuronide [extracellular space] -> 3-hydroxy S-ibuprofen-glucuronide [cytosol]. Transport of D-Glucuronate (in),3-hydroxy S-ibuprofen-glucuronide, encoded by 1154875.3.688_58.peg.
- 3-hydroxy S-ibuprofen [cytosol] -> 3-hydroxy S-ibuprofen [extracellular space]. beta-glucuronidase reaction product export,3-hydroxy S-ibuprofen, no gene assigned.
- 3-methoxy-acetaminophen [cytosol] -> 3-methoxy-acetaminophen [extracellular space]. beta-glucuronidase reaction product export 3-methoxy-acetaminophen, no gene assigned.
- 3-Hydroxy Carbamazepine Glucuronide [extracellular space] -> 3-Hydroxy Carbamazepine Glucuronide [cytosol]. transport of D-Glucuronate 3-Hydroxy Carbamazepine Glucuronide, encoded by 1154875.3.688_58.peg.
- 3-Hydroxycarbamazepine [cytosol] -> 3-Hydroxycarbamazepine [extracellular space]. beta-glucuronidase reaction product export 3-Hydroxycarbamazepine, no gene assigned.
- 3-Hydroxydesloratadine Glucuronide [extracellular space] -> 3-Hydroxydesloratadine Glucuronide [cytosol]. transport of D-Glucuronate 3-Hydroxydesloratadine Glucuronide, encoded by 1154875.3.688_58.peg.
- 3-Hydroxydesloratadine [cytosol] -> 3-Hydroxydesloratadine [extracellular space]. beta-glucuronidase reaction product export 3-Hydroxydesloratadine, no gene assigned.
- 3-Hydroxy N-Desethylamiodarone Glucuronide (3-Hydroxy_MDEA_Glc) (M15) [extracellular space] -> 3-Hydroxy N-Desethylamiodarone Glucuronide (3-Hydroxy_MDEA_Glc) (M15) [cytosol]. transport of D-Glucuronate 3-Hydroxy N-Desethylamiodarone Glucuronide (3-Hydroxy_MDEA_Glc) (M15), encoded by 1154875.3.688_58.peg.
- 3-Hydroxy N-Desethylamiodarone (3-Hydroxy_MDEA) (M8) [cytosol] -> 3-Hydroxy N-Desethylamiodarone (3-Hydroxy_MDEA) (M8) [extracellular space]. beta-glucuronidase reaction product export 3-Hydroxy N-Desethylamiodarone (3-Hydroxy_MDEA) (M8), no gene assigned.
- 3-Hydroxymorphinan O-Glucuronide [extracellular space] -> 3-Hydroxymorphinan O-Glucuronide [cytosol]. transport of D-Glucuronate 3-Hydroxymorphinan O-Glucuronide, encoded by 1154875.3.688_58.peg.
- 3-Hydroxymorphinan [cytosol] -> 3-Hydroxymorphinan [extracellular space]. beta-glucuronidase reaction product export 3-Hydroxymorphinan, no gene assigned.
- 4-Dehydroxytempol 1-O-Glucuronide [extracellular space] -> 4-Dehydroxytempol 1-O-Glucuronide [cytosol]. transport of D-Glucuronate 4-Dehydroxytempol 1-O-Glucuronide, encoded by 1154875.3.688_58.peg.
- 4-Dehydroxytempol [cytosol] -> 4-Dehydroxytempol [extracellular space]. beta-glucuronidase reaction product export 4-Dehydroxytempol, no gene assigned.
- 4-OH-midazolam-glucuronide [extracellular space] -> 4-OH-midazolam-glucuronide [cytosol]. transport of D-Glucuronate 4-OH-midazolam-glucuronide, encoded by 1154875.3.688_58.peg.
- 4-OH-midazolam [cytosol] -> 4-OH-midazolam [extracellular space]. beta-glucuronidase reaction product export 4-OH-midazolam, no gene assigned.
- 4-Hydroxydiclofenac Glucuronide [extracellular space] -> 4-Hydroxydiclofenac Glucuronide [cytosol]. transport of D-Glucuronate 4-Hydroxydiclofenac Glucuronide, encoded by 1154875.3.688_58.peg.
- 4-Hydroxydiclofenac [cytosol] -> 4-Hydroxydiclofenac [extracellular space]. beta-glucuronidase reaction product export 4-Hydroxydiclofenac, no gene assigned.
- 4-Hydroxybenzyl Ketoprofen Glucuronide [extracellular space] -> 4-Hydroxybenzyl Ketoprofen Glucuronide [cytosol]. transport of D-Glucuronate 4-Hydroxybenzyl Ketoprofen Glucuronide, encoded by 1154875.3.688_58.peg.
- 4-Hydroxybenzyl Ketoprofen [cytosol] -> 4-Hydroxybenzyl Ketoprofen [extracellular space]. beta-glucuronidase reaction product export 4-Hydroxybenzyl Ketoprofen, no gene assigned.
- 4-Hydroxy Levamisole Glucuronide [extracellular space] -> 4-Hydroxy Levamisole Glucuronide [cytosol]. transport of D-Glucuronate 4-Hydroxy Levamisole Glucuronide, encoded by 1154875.3.688_58.peg.
- 4-Hydroxy Levamisole (M1) [cytosol] -> 4-Hydroxy Levamisole (M1) [extracellular space]. beta-glucuronidase reaction product export 4-Hydroxy Levamisole (M1), no gene assigned.
- 4-Hydroxymethamphetamine Glucuronide [extracellular space] -> 4-Hydroxymethamphetamine Glucuronide [cytosol]. transport of D-Glucuronate 4-Hydroxymethamphetamine Glucuronide, encoded by 1154875.3.688_58.peg.
- 4-Hydroxymethamphetamine [cytosol] -> 4-Hydroxymethamphetamine [extracellular space]. beta-glucuronidase reaction product export 4-Hydroxymethamphetamine, no gene assigned.
- 4-Hydroxypropranolol Glucuronide [extracellular space] -> 4-Hydroxypropranolol Glucuronide [cytosol]. transport of D-Glucuronate 4-Hydroxypropranolol Glucuronide, encoded by 1154875.3.688_58.peg.
- 4-Hydroxypropanolol [cytosol] -> 4-Hydroxypropanolol [extracellular space]. beta-glucuronidase reaction product export 4-Hydroxypropanolol, no gene assigned.
- 4-Hydroxy Triazolam Glucuronide [extracellular space] -> 4-Hydroxy Triazolam Glucuronide [cytosol]. transport of D-Glucuronate 4-Hydroxy Triazolam Glucuronide, encoded by 1154875.3.688_58.peg.
- 4-Hydroxytriazolam [cytosol] -> 4-Hydroxytriazolam [extracellular space]. beta-glucuronidase reaction product export 4-Hydroxytriazolam, no gene assigned.
- 4-Hydroxyvoriconazole Glucuronide [extracellular space] -> 4-Hydroxyvoriconazole Glucuronide [cytosol]. transport of D-Glucuronate 4-Hydroxyvoriconazole Glucuronide, encoded by 1154875.3.688_58.peg.
- 4-Hydroxyvoriconazole [cytosol] -> 4-Hydroxyvoriconazole [extracellular space]. beta-glucuronidase reaction product export 4-Hydroxyvoriconazole, no gene assigned.
- 5-hydroxy-fluvastatin-glucuronide [extracellular space] -> 5-hydroxy-fluvastatin-glucuronide [cytosol]. transport of D-Glucuronate 5-hydroxy-fluvastatin-glucuronide, encoded by 1154875.3.688_58.peg.
- 5-hydroxy-fluvastatin [cytosol] -> 5-hydroxy-fluvastatin [extracellular space]. beta-glucuronidase reaction product export 5-hydroxy-fluvastatin, no gene assigned.
- 5-Hydroxy-Sulfapyridine-O-Glucuronide [extracellular space] -> 5-Hydroxy-Sulfapyridine-O-Glucuronide [cytosol]. transport of D-Glucuronate 5-Hydroxy-Sulfapyridine-O-Glucuronide, encoded by 1154875.3.688_58.peg.
- 5-Hydroxy-Sulfapyridine [cytosol] -> 5-Hydroxy-Sulfapyridine [extracellular space]. beta-glucuronidase reaction product export 5-Hydroxy-Sulfapyridine, no gene assigned.
- 6-beta-OH-gliclazide-glucuronide [extracellular space] -> 6-beta-OH-gliclazide-glucuronide [cytosol]. transport of D-Glucuronate 6-beta-OH-gliclazide-glucuronide, encoded by 1154875.3.688_58.peg.
- 6-beta-OH-gliclazide [cytosol] -> 6-beta-OH-gliclazide [extracellular space]. beta-glucuronidase reaction product export 6-beta-OH-gliclazide, no gene assigned.
- 6-hydroxy-fluvastatin-glucuronide [extracellular space] -> 6-hydroxy-fluvastatin-glucuronide [cytosol]. transport of D-Glucuronate 6-hydroxy-fluvastatin-glucuronide, encoded by 1154875.3.688_58.peg.
- 6-hydroxy-fluvastatin [cytosol] -> 6-hydroxy-fluvastatin [extracellular space]. beta-glucuronidase reaction product export 6-hydroxy-fluvastatin, no gene assigned.
- 7-beta-OH-gliclazide-glucuronide [extracellular space] -> 7-beta-OH-gliclazide-glucuronide [cytosol]. Transport of D-Glucuronate (in),7-beta-OH-gliclazide-glucuronide, encoded by 1154875.3.688_58.peg.
- 7-beta-OH-gliclazide [cytosol] -> 7-beta-OH-gliclazide [extracellular space]. beta-glucuronidase reaction product export,7-beta-OH-gliclazide, no gene assigned.
- 7-hydroxy-Efavirenz Glucuronide [extracellular space] -> 7-hydroxy-Efavirenz Glucuronide [cytosol]. transport of D-Glucuronate 7-hydroxy-Efavirenz Glucuronide, encoded by 1154875.3.688_58.peg.
- 7-hydroxy-Efavirenz [cytosol] -> 7-hydroxy-Efavirenz [extracellular space]. beta-glucuronidase reaction product export 7-hydroxy-Efavirenz, no gene assigned.
- 8,14-Dihydroxyefavirenz Glucuronide [extracellular space] -> 8,14-Dihydroxyefavirenz Glucuronide [cytosol]. transport of D-Glucuronate 8 14-Dihydroxyefavirenz Glucuronide, encoded by 1154875.3.688_58.peg.
- 8,14-Dihydroxyefavirenz [cytosol] -> 8,14-Dihydroxyefavirenz [extracellular space]. beta-glucuronidase reaction product export 8 14-Dihydroxyefavirenz, no gene assigned.
- 8-hydroxy-Efavirenz Glucuronide [extracellular space] -> 8-hydroxy-Efavirenz Glucuronide [cytosol]. transport of D-Glucuronate 8-hydroxy-Efavirenz Glucuronide, encoded by 1154875.3.688_58.peg.
- 8-hydroxy-Efavirenz [cytosol] -> 8-hydroxy-Efavirenz [extracellular space]. beta-glucuronidase reaction product export 8-hydroxy-Efavirenz, no gene assigned.
- Acetaldehyde [extracellular space] <-> Acetaldehyde [cytosol]. Acetaldehyde Reversible Transport, no gene assigned.
- N-acetyl-D-glucosamine [extracellular space] + H+ [extracellular space] -> N-acetyl-D-glucosamine [cytosol] + H+ [cytosol]. N-acetylglucosamine transport via proton symport irreversible, no gene assigned.
- N-acetyl-D-glucosamine [extracellular space] + Phosphoenolpyruvate [cytosol] -> N-acetyl-D-glucosamine 6-phosphate(2-) [cytosol] + Pyruvate [cytosol]. N-Acetyl-D-glucosamine transport via PEP:Pyr PTS (EC 2.7.1.69), encoded by unknown genes and SAG0160_RS117360.
- Acetaminophen glucuronide [extracellular space] -> Acetaminophen glucuronide [cytosol]. transport of D-Glucuronate Acetaminophen glucuronide, encoded by 1154875.3.688_58.peg.
- Acetaminophen Glucuronide [extracellular space] -> Acetaminophen Glucuronide [cytosol]. transport of D-Glucuronate Acetaminophen Glucuronide, encoded by 1154875.3.688_58.peg.
- acetaminophen/ paracetamol [cytosol] -> acetaminophen/ paracetamol [extracellular space]. beta-glucuronidase reaction product export Acetaminophen, no gene assigned.
- N-acetylneuraminate [extracellular space] + ATP [cytosol] + H2O [cytosol] -> N-acetylneuraminate [cytosol] + ADP [cytosol] + H+ [cytosol] + phosphate [cytosol]. N-acetylneuraminic acid uptake via ABC transporter, no gene assigned.
- (R)-Acetoin [extracellular space] <-> (R)-Acetoin [cytosol]. R acetoin diffusion, no gene assigned.
- Acetyl 4-Aminobenzoylglycine Glucuronide [extracellular space] -> Acetyl 4-Aminobenzoylglycine Glucuronide [cytosol]. transport of D-Glucuronate Acetyl 4-Aminobenzoylglycine Glucuronide, encoded by 1154875.3.688_58.peg.
- Acetyl 4-Aminobenzoylglycine [cytosol] -> Acetyl 4-Aminobenzoylglycine [extracellular space]. beta-glucuronidase reaction product export Acetyl 4-Aminobenzoylglycine, no gene assigned.
- Acetate [extracellular space] <-> Acetate [cytosol]. acetate transporter, no gene assigned.
- Adenosylcobalamin [extracellular space] + ATP [cytosol] + H2O [cytosol] -> Adenosylcobalamin [cytosol] + ADP [cytosol] + H+ [cytosol] + phosphate [cytosol]. Adenosylcobalamin transport via ABC system, encoded by 1154875.3.767_58.peg.
- L-alanyl-L-aspartate [extracellular space] + ATP [cytosol] + H2O [cytosol] -> ADP [cytosol] + L-alanyl-L-aspartate [cytosol] + H+ [cytosol] + phosphate [cytosol]. L-alanyl-L-aspartate transport via ABC system, encoded by SAG0160_RS111145 or (SAG0160_RS111155 or SAG0160_RS113935) or (SAG0160_RS113940 or SAG0160_RS111150) or (SAG0160_RS111165 or SAG0160_RS116690).
- L-alanyl-L-glutamine [extracellular space] + ATP [cytosol] + H2O [cytosol] -> ADP [cytosol] + L-alanyl-L-glutamine [cytosol] + H+ [cytosol] + phosphate [cytosol]. L-alanyl-L-glutamine transport via ABC system, encoded by SAG0160_RS111145 or (SAG0160_RS113935 or SAG0160_RS111155) or (SAG0160_RS113940 or SAG0160_RS111150) or (SAG0160_RS111165 or SAG0160_RS116690).
- L-alanyl-L-glutamate [extracellular space] + ATP [cytosol] + H2O [cytosol] -> ADP [cytosol] + L-alanyl-L-glutamate [cytosol] + H+ [cytosol] + phosphate [cytosol]. L-alanyl-L-glutamate transport via ABC system, encoded by SAG0160_RS111145 or (SAG0160_RS113935 or SAG0160_RS111155) or (SAG0160_RS113940 or SAG0160_RS111150) or (SAG0160_RS111165 or SAG0160_RS116690).
- L-alanylglycine [extracellular space] + ATP [cytosol] + H2O [cytosol] -> ADP [cytosol] + L-alanylglycine [cytosol] + H+ [cytosol] + phosphate [cytosol]. L-alanylglycine transport via ABC system, encoded by SAG0160_RS111145 or (SAG0160_RS113935 or SAG0160_RS111155) or (SAG0160_RS113940 or SAG0160_RS111150) or (SAG0160_RS111165 or SAG0160_RS116690).
- L-alanyl-L-histidine [extracellular space] + ATP [cytosol] + H2O [cytosol] -> ADP [cytosol] + L-alanyl-L-histidine [cytosol] + H+ [cytosol] + phosphate [cytosol]. L-alanyl-L-histidine transport via ABC system, encoded by SAG0160_RS111145 or (SAG0160_RS111155 or SAG0160_RS113935) or (SAG0160_RS111150 or SAG0160_RS113940) or (SAG0160_RS111165 or SAG0160_RS116690).
- L-alanyl-L-leucine [extracellular space] + ATP [cytosol] + H2O [cytosol] -> ADP [cytosol] + L-alanyl-L-leucine [cytosol] + H+ [cytosol] + phosphate [cytosol]. L-alanyl-L-leucine transport via ABC system, encoded by SAG0160_RS111145 or (SAG0160_RS113935 or SAG0160_RS111155) or (SAG0160_RS111150 or SAG0160_RS113940) or (SAG0160_RS116690 or SAG0160_RS111165).
- L-alanyl-L-threonine [extracellular space] + ATP [cytosol] + H2O [cytosol] -> ADP [cytosol] + L-alanyl-L-threonine [cytosol] + H+ [cytosol] + phosphate [cytosol]. L-alanyl-L-threonine transport via ABC system, encoded by SAG0160_RS111145 or (SAG0160_RS111155 or SAG0160_RS113935) or (SAG0160_RS111150 or SAG0160_RS113940) or (SAG0160_RS111165 or SAG0160_RS116690).
- L-alanine [extracellular space] + H+ [extracellular space] <-> L-alanine [cytosol] + H+ [cytosol]. L-Alanine Reversible Transport via Proton Symport, no gene assigned.
- 4-Hydroxyalprazolam Glucuronide [extracellular space] -> 4-Hydroxyalprazolam Glucuronide [cytosol]. transport of D-Glucuronate 4-Hydroxyalprazolam Glucuronide, encoded by 1154875.3.688_58.peg.
- 4-Hydroxyalprazolam [cytosol] -> 4-Hydroxyalprazolam [extracellular space]. beta-glucuronidase reaction product export 4-Hydroxyalprazolam, no gene assigned.
- Alpha-Hydroxyalprazolam Glucuronide [extracellular space] -> Alpha-Hydroxyalprazolam Glucuronide [cytosol]. transport of D-Glucuronate Alpha-Hydroxyalprazolam Glucuronide, encoded by 1154875.3.688_58.peg.
- Alpha-Hydroxyalprazolam [cytosol] -> Alpha-Hydroxyalprazolam [extracellular space]. beta-glucuronidase reaction product export Alpha-Hydroxyalprazolam, no gene assigned.
- Desmethylalfentanil Glucuronide (AM14 Glucuronide) [extracellular space] -> Desmethylalfentanil Glucuronide (AM14 Glucuronide) [cytosol]. transport of D-Glucuronate Desmethylalfentanil Glucuronide (AM14 Glucuronide), encoded by 1154875.3.688_58.peg.
- Desmethylalfentanil (AM14) [cytosol] -> Desmethylalfentanil (AM14) [extracellular space]. beta-glucuronidase reaction product export Desmethylalfentanil (AM14), no gene assigned.
- AM1c (cyclosporine) [cytosol] -> AM1c (cyclosporine) [extracellular space]. beta-glucuronidase reaction product export AM1c (cyclosporine), no gene assigned.
- AM1c-glucuronide (cyclosporine) [extracellular space] -> AM1c-glucuronide (cyclosporine) [cytosol]. transport of D-Glucuronate AM1c-glucuronide (cyclosporine), encoded by 1154875.3.688_58.peg.
- N-(4-Hydroxyphenyl)Propanamide Glucuronide (AM5 Glucuronide) [extracellular space] -> N-(4-Hydroxyphenyl)Propanamide Glucuronide (AM5 Glucuronide) [cytosol]. transport of D-Glucuronate N-(4-Hydroxyphenyl)Propanamide Glucuronide (AM5 Glucuronide), encoded by 1154875.3.688_58.peg.
- N-(4-Hydroxyphenyl)Propanamide (AM5) [cytosol] -> N-(4-Hydroxyphenyl)Propanamide (AM5) [extracellular space]. beta-glucuronidase reaction product export N-(4-Hydroxyphenyl)Propanamide (AM5), no gene assigned.
- Desmethylnoralfentanil Glucuronide (AM6 Glucuronide) [extracellular space] -> Desmethylnoralfentanil Glucuronide (AM6 Glucuronide) [cytosol]. transport of D-Glucuronate Desmethylnoralfentanil Glucuronide (AM6 Glucuronide), encoded by 1154875.3.688_58.peg.
- Desmethylnoralfentanil (AM6) [cytosol] -> Desmethylnoralfentanil (AM6) [extracellular space]. beta-glucuronidase reaction product export Desmethylnoralfentanil (AM6), no gene assigned.
- Carboxylamiodarone Glucuronide (M19) [extracellular space] -> Carboxylamiodarone Glucuronide (M19) [cytosol]. transport of D-Glucuronate Carboxylamiodarone Glucuronide (M19), encoded by 1154875.3.688_58.peg.
- Carboxylamiodarone (M12) [cytosol] -> Carboxylamiodarone (M12) [extracellular space]. beta-glucuronidase reaction product export Carboxylamiodarone (M12), no gene assigned.
- Amiodarone Glucuronide (M16) [extracellular space] -> Amiodarone Glucuronide (M16) [cytosol]. transport of D-Glucuronate Amiodarone Glucuronide (M16), encoded by 1154875.3.688_58.peg.
- Amiodarone [cytosol] -> Amiodarone [extracellular space]. beta-glucuronidase reaction product export Amiodarone, no gene assigned.
- Amantadine M6 Glucuronide [extracellular space] -> Amantadine M6 Glucuronide [cytosol]. transport of D-Glucuronate Amantadine M6 Glucuronide, encoded by 1154875.3.688_58.peg.
- Oxidation Product Of M3 M6 [cytosol] -> Oxidation Product Of M3 M6 [extracellular space]. beta-glucuronidase reaction product export Oxidation Product Of M3 M6, no gene assigned.
- 4-Aminobenzoylglycine Glucuronide [extracellular space] -> 4-Aminobenzoylglycine Glucuronide [cytosol]. transport of D-Glucuronate 4-Aminobenzoylglycine Glucuronide, encoded by 1154875.3.688_58.peg.
- 4-Aminobenzoylglycine [cytosol] -> 4-Aminobenzoylglycine [extracellular space]. beta-glucuronidase reaction product export 4-Aminobenzoylglycine, no gene assigned.
- Arbutin [extracellular space] + Phosphoenolpyruvate [cytosol] -> Arbutin 6-phosphate [cytosol] + Pyruvate [cytosol]. arbutin transport via PEP:Pyr PTS, encoded by SAG0160_RS117520 and unknown gene and SAG0160_RS117520 and SAG0160_RS117520 and SAG0160_RS117360.
- L-arabinose [extracellular space] + ATP [cytosol] + H2O [cytosol] -> ADP [cytosol] + L-arabinose [cytosol] + H+ [cytosol] + phosphate [cytosol]. L-arabinose transport via ABC system (EC 3.6.3.17), encoded by SAG0160_RS119865.
- L-arginine [extracellular space] + ATP [cytosol] + H2O [cytosol] -> ADP [cytosol] + L-arginine [cytosol] + H+ [cytosol] + phosphate [cytosol]. L-arginine transport via ABC system (EC 3.6.3.21), encoded by 1154875.3.2113_30.peg.
- L-arginine [extracellular space] + Ornithine [cytosol] <-> L-arginine [cytosol] + Ornithine [extracellular space]. Y+Lat2 Utilized Transport, encoded by 1154875.3.1174.peg or 1154875.3.467.peg.
- L-arginine [extracellular space] + H+ [extracellular space] -> L-arginine [cytosol] + H+ [cytosol]. L arginine transport in via proton symport, no gene assigned.
- Arsenobetaine [extracellular space] + ATP [cytosol] + H2O [cytosol] -> ADP [cytosol] + Arsenobetaine [cytosol] + H+ [cytosol] + phosphate [cytosol]. arsenobetaine transport in via ABC system, encoded by SAG0160_RS112605 and SAG0160_RS112600 and SAG0160_RS112605.
- Arsenobetaine [extracellular space] + H+ [extracellular space] <-> Arsenobetaine [cytosol] + H+ [cytosol]. arsenobetaine transport in via proton symport, encoded by SAG0160_RS115980.
- L-asparagine [extracellular space] + H+ [extracellular space] <-> L-asparagine [cytosol] + H+ [cytosol]. L-asparagine reversible transport via proton symport, no gene assigned.
- L-aspartate [extracellular space] + H+ [extracellular space] <-> L-aspartate [cytosol] + H+ [cytosol]. L-aspartate reversible transport via proton symport, no gene assigned.
- atorvastatin-acid [cytosol] -> atorvastatin-acid [extracellular space]. beta-glucuronidase reaction product export atorvastatin-acid, no gene assigned.
- atorvastatin-acyl-glucuronide / G2 [extracellular space] -> atorvastatin-acyl-glucuronide / G2 [cytosol]. transport of D-Glucuronate atorvastatin-acyl-glucuronide / G2, encoded by 1154875.3.688_58.peg.
- atorvastatin-ether-glucuronide -G1 [extracellular space] -> atorvastatin-ether-glucuronide -G1 [cytosol]. transport of D-Glucuronate atorvastatin-ether-glucuronide -G1, encoded by 1154875.3.688_58.peg.
- atorvastatin-lactone-ether-glucuronide / G3 [extracellular space] -> atorvastatin-lactone-ether-glucuronide / G3 [cytosol]. transport of D-Glucuronate atorvastatin-lactone-ether-glucuronide / G3, encoded by 1154875.3.688_58.peg.
- atorvastatin-lactone [cytosol] -> atorvastatin-lactone [extracellular space]. beta-glucuronidase reaction product export atorvastatin-lactone, no gene assigned.
- Bis-(P-Hydroxy-Phenyl)-Pyridyl-2-Methane Glucuronide [extracellular space] -> Bis-(P-Hydroxy-Phenyl)-Pyridyl-2-Methane Glucuronide [cytosol]. transport of D-Glucuronate Bis-(P-Hydroxy-Phenyl)-Pyridyl-2-Methane Glucuronide, encoded by 1154875.3.688_58.peg.
- (Bis-(P-Hydroxyphenyl)-Pyridyl-2-Methane [cytosol] -> (Bis-(P-Hydroxyphenyl)-Pyridyl-2-Methane [extracellular space]. beta-glucuronidase reaction product export (Bis-(P-Hydroxyphenyl)-Pyridyl-2-Methane, no gene assigned.
- BILR 355 [cytosol] -> BILR 355 [extracellular space]. beta-glucuronidase reaction product export BILR 355, no gene assigned.
- BILR M10 [extracellular space] -> BILR M10 [cytosol]. transport of D-Glucuronate BILR M10, encoded by 1154875.3.688_58.peg.
- BILR M12 [extracellular space] -> BILR M12 [cytosol]. transport of D-Glucuronate BILR M12, encoded by 1154875.3.688_58.peg.
- BILR M14 [cytosol] -> BILR M14 [extracellular space]. beta-glucuronidase reaction product export BILR M14, no gene assigned.
- BILR M15 [extracellular space] -> BILR M15 [cytosol]. transport of D-Glucuronate BILR M15, encoded by 1154875.3.688_58.peg.
- BILR M16 [extracellular space] -> BILR M16 [cytosol]. transport of D-Glucuronate BILR M16, encoded by 1154875.3.688_58.peg.
- BILR M7 [cytosol] -> BILR M7 [extracellular space]. beta-glucuronidase reaction product export BILR M7, no gene assigned.
- Bosentan Glucuronide [extracellular space] -> Bosentan Glucuronide [cytosol]. transport of D-Glucuronate Bosentan Glucuronide, encoded by 1154875.3.688_58.peg.
- Bosentan [cytosol] -> Bosentan [extracellular space]. beta-glucuronidase reaction product export Bosentan, no gene assigned.
- ATP [cytosol] + Biotin [extracellular space] + H2O [cytosol] -> ADP [cytosol] + Biotin [cytosol] + H+ [cytosol] + phosphate [cytosol]. Biotin transport via ABC system, encoded by 1154875.3.1909_16.peg.
- Benzoic Acid Glucuronide [extracellular space] -> Benzoic Acid Glucuronide [cytosol]. transport of D-Glucuronate Benzoic acid glucuronide, encoded by 1154875.3.688_58.peg.
- benzoate [cytosol] -> benzoate [extracellular space]. beta-glucuronidase reaction product export Benzoate, no gene assigned.
- S-carboxy ibuprofen glucuronide [extracellular space] -> S-carboxy ibuprofen glucuronide [cytosol]. Transport of D-Glucuronate (in),S-carboxy ibuprofen glucuronide, encoded by 1154875.3.688_58.peg.
- S-carboxy ibuprofen [cytosol] -> S-carboxy ibuprofen [extracellular space]. beta-glucuronidase reaction product export,S-carboxy ibuprofen, no gene assigned.
- calcium(2+) [extracellular space] + H+ [cytosol] -> calcium(2+) [cytosol] + H+ [extracellular space]. Calcium transport via proton antiport, irreversible, no gene assigned.
- Carbamazepine Glucuronide [extracellular space] -> Carbamazepine Glucuronide [cytosol]. transport of D-Glucuronate Carbamazepine Glucuronide, encoded by 1154875.3.688_58.peg.
- Carbamazepine [cytosol] -> Carbamazepine [extracellular space]. beta-glucuronidase reaction product export Carbamazepine, no gene assigned.
- CD6168 Glucuronide [extracellular space] -> CD6168 Glucuronide [cytosol]. transport of D-Glucuronate CD6168 Glucuronide, encoded by 1154875.3.688_58.peg.
- CD6168 [cytosol] -> CD6168 [extracellular space]. beta-glucuronidase reaction product export CD6168, no gene assigned.
- cellobiose [extracellular space] + Phosphoenolpyruvate [cytosol] -> 6-Phospho-beta-D-glucosyl-(1,4)-D-glucose [cytosol] + Pyruvate [cytosol]. cellobiose transport via PEPPyr PTS, encoded by (SAG0160_RS115615 and SAG0160_RS115605) or SAG0160_RS115610.
- ATP [cytosol] + L-cysteinylglycine [extracellular space] + H2O [cytosol] -> ADP [cytosol] + L-cysteinylglycine [cytosol] + H+ [cytosol] + phosphate [cytosol]. L-cysteinylglycine transport via ABC system, encoded by SAG0160_RS111145 or (SAG0160_RS111155 or SAG0160_RS113935) or (SAG0160_RS111150 or SAG0160_RS113940) or (SAG0160_RS116690 or SAG0160_RS111165).
- Chloramphenicol 3-Glucuronide [extracellular space] -> Chloramphenicol 3-Glucuronide [cytosol]. transport of D-Glucuronate Chloramphenicol 3-Glucuronide, encoded by 1154875.3.688_58.peg.
- ATP [cytosol] + Choline [extracellular space] + H2O [cytosol] -> ADP [cytosol] + Choline [cytosol] + H+ [cytosol] + phosphate [cytosol]. choline transport via ABC system, encoded by SAG0160_RS120610 and SAG0160_RS120605 and SAG0160_RS120600 and SAG0160_RS120615.
- ATP [cytosol] + Choline sulfate [extracellular space] + H2O [cytosol] -> ADP [cytosol] + Choline sulfate [cytosol] + H+ [cytosol] + phosphate [cytosol]. Choline ABC transport, encoded by SAG0160_RS120605 and SAG0160_RS120610 and SAG0160_RS120600 and SAG0160_RS120615.
- Carboxycelecoxib Glucuronide [extracellular space] -> Carboxycelecoxib Glucuronide [cytosol]. transport of D-Glucuronate Carboxycelecoxib Glucuronide, encoded by 1154875.3.688_58.peg.
- Carboxycelecoxib [cytosol] -> Carboxycelecoxib [extracellular space]. beta-glucuronidase reaction product export Carboxycelecoxib, no gene assigned.
- Celecoxib Glucuronide [extracellular space] -> Celecoxib Glucuronide [cytosol]. transport of D-Glucuronate Celecoxib Glucuronide, encoded by 1154875.3.688_58.peg.
- Celecoxib [cytosol] -> Celecoxib [extracellular space]. beta-glucuronidase reaction product export Celecoxib, no gene assigned.
- Clopidogrel Carboxylic Acid [cytosol] -> Clopidogrel Carboxylic Acid [extracellular space]. beta-glucuronidase reaction product export Clopidogrel Carboxylic Acid, no gene assigned.
- Clopidogrel Acyl-Beta-D-Glucuronide [extracellular space] -> Clopidogrel Acyl-Beta-D-Glucuronide [cytosol]. transport of D-Glucuronate Clopidogrel Acyl-Beta-D-Glucuronide, encoded by 1154875.3.688_58.peg.
- CO2 [extracellular space] <-> CO2 [cytosol]. CO2 Transporter via Diffusion, no gene assigned.
- Co2+ [cytosol] <-> Co2+ [extracellular space]. cobalt transport in/out via permease (no H+), encoded by SAG0160_RS113095 or SAG0160_RS112300 or SAG0160_RS117105.
- ATP [cytosol] + L-Carnitine [extracellular space] + H2O [cytosol] -> ADP [cytosol] + L-Carnitine [cytosol] + H+ [cytosol] + phosphate [cytosol]. L-carnitine transport via ABC system, encoded by SAG0160_RS120610 and SAG0160_RS120605 and SAG0160_RS120600 and SAG0160_RS120615.
- cerivastatin-M1 [cytosol] -> cerivastatin-M1 [extracellular space]. beta-glucuronidase reaction product export cerivastatin-M1, no gene assigned.
- cerivastatin-M23 [cytosol] -> cerivastatin-M23 [extracellular space]. beta-glucuronidase reaction product export cerivastatin-M23, no gene assigned.
- ATP [cytosol] + crotonobetaine [extracellular space] + H2O [cytosol] -> ADP [cytosol] + crotonobetaine [cytosol] + H+ [cytosol] + phosphate [cytosol]. Crotono-betaine ABC transport, encoded by SAG0160_RS112605 and SAG0160_RS112600 and SAG0160_RS112605.
- cerivastatin-M1-glucuronide [extracellular space] -> cerivastatin-M1-glucuronide [cytosol]. transport of D-Glucuronate cerivastatin-M1-glucuronide, encoded by 1154875.3.688_58.peg.
- cerivastatin-M23-glucuronide [extracellular space] -> cerivastatin-M23-glucuronide [cytosol]. transport of D-Glucuronate cerivastatin-M23-glucuronide, encoded by 1154875.3.688_58.peg.
- ATP [cytosol] + L-cysteine [extracellular space] + H2O [cytosol] -> ADP [cytosol] + L-cysteine [cytosol] + H+ [cytosol] + phosphate [cytosol]. L-cysteine transport via ABC system (EC 3.6.3.21), encoded by 1154875.3.1226_20.peg or 1154875.3.1227_19.peg or 1154875.3.1660_19.peg.
- Deaminated Amiodarone Glucuronide (M14) [extracellular space] -> Deaminated Amiodarone Glucuronide (M14) [cytosol]. transport of D-Glucuronate Deaminated Amiodarone Glucuronide (M14), encoded by 1154875.3.688_58.peg.
- Deaminated Amiodarone (M5) [cytosol] -> Deaminated Amiodarone (M5) [extracellular space]. beta-glucuronidase reaction product export Deaminated Amiodarone (M5), no gene assigned.
- Diacetyl [cytosol] + H+ [extracellular space] -> Diacetyl [extracellular space] + H+ [cytosol]. diacetyl transport out via proton antiport, no gene assigned.
- meso-2,6-Diaminoheptanedioate [extracellular space] + ATP [cytosol] + H2O [cytosol] -> meso-2,6-Diaminoheptanedioate [cytosol] + ADP [cytosol] + H+ [cytosol] + phosphate [cytosol]. M-diaminopimelic acid ABC transport, no gene assigned.
- Diclofenac Acyl Glucuronide [extracellular space] -> Diclofenac Acyl Glucuronide [cytosol]. transport of D-Glucuronate Diclofenac Acyl Glucuronide, encoded by 1154875.3.688_58.peg.